A KEGG organism pathway
Organism: Chloroflexus aggregans (Prokaryotes > Bacteria > Chloroflexota > Chloroflexus)
Genes are placed on KEGG's reference pathway by orthology. The organism may not use every step.

[Reaction sequence 1]
(1) ADP => dADP. dADP + Thioredoxin disulfide + H2O <=> Thioredoxin + ADP (R02017, EC 1.17.4.1). Catalysed by ribonucleoside-diphosphate reductase alpha chain: Cagg_2767; ribonucleoside-diphosphate reductase beta chain: Cagg_1023.
(2) dADP <=> dATP. ATP + dADP <=> ADP + dATP (R01137, EC 2.7.4.6). Catalysed by nucleoside-diphosphate kinase: Cagg_2814.
(3) New starting compound: GDP => dGDP. dGDP + Thioredoxin disulfide + H2O <=> GDP + Thioredoxin (R02019, EC 1.17.4.1). Catalysed by ribonucleoside-diphosphate reductase alpha chain: Cagg_2767; ribonucleoside-diphosphate reductase beta chain: Cagg_1023.
(4) dGDP <=> dGTP. ATP + dGDP <=> ADP + dGTP (R01857, EC 2.7.4.6). Catalysed by nucleoside-diphosphate kinase: Cagg_2814.
(5) New starting compound: CDP => dCDP. dCDP + Thioredoxin disulfide + H2O <=> Thioredoxin + CDP (R02024, EC 1.17.4.1). Catalysed by ribonucleoside-diphosphate reductase alpha chain: Cagg_2767; ribonucleoside-diphosphate reductase beta chain: Cagg_1023.
(6) dCDP <=> dCTP. ATP + dCDP <=> ADP + dCTP (R02326, EC 2.7.4.6). Catalysed by nucleoside-diphosphate kinase: Cagg_2814.
(7) New starting compound: UDP <=> dUDP. dUDP + Thioredoxin disulfide + H2O <=> Thioredoxin + UDP (R02018, EC 1.17.4.1). Catalysed by ribonucleoside-diphosphate reductase alpha chain: Cagg_2767; ribonucleoside-diphosphate reductase beta chain: Cagg_1023.
(8) dUDP <=> dUTP. ATP + dUDP <=> ADP + dUTP (R02331, EC 2.7.4.6). Catalysed by nucleoside-diphosphate kinase: Cagg_2814.

[Reaction sequence 2]
(1) IMP => Xanthosine 5'-phosphate. IMP + NAD+ + H2O <=> Xanthosine 5'-phosphate + NADH + H+ (R01130, EC 1.1.1.205). Catalysed by IMP dehydrogenase: Cagg_3391.
(2) Xanthosine 5'-phosphate => GMP. ATP + Xanthosine 5'-phosphate + Ammonia <=> AMP + Diphosphate + GMP (R01230, EC 6.3.5.2). Catalysed by GMP synthase (glutamine-hydrolysing): Cagg_1667. Alternatively: ATP + Xanthosine 5'-phosphate + L-Glutamine + H2O <=> AMP + Diphosphate + GMP + L-Glutamate (R01231, EC 6.3.5.2). Catalysed by GMP synthase (glutamine-hydrolysing): Cagg_1667.
(3) GMP <=> GDP. ATP + GMP <=> ADP + GDP (R00332, EC 2.7.4.8). Catalysed by guanylate kinase: Cagg_1870.
(4) GDP <=> GTP. ATP + GDP <=> ADP + GTP (R00330, EC 2.7.4.6). Catalysed by nucleoside-diphosphate kinase: Cagg_2814.

[Reaction sequence 3]
(1) UMP <=> UDP. ATP + UMP <=> ADP + UDP (R00158, EC 2.7.4.22). Catalysed by uridylate kinase: Cagg_0527.
(2) UDP <=> UTP. ATP + UDP <=> ADP + UTP (R00156, EC 2.7.4.6). Catalysed by nucleoside-diphosphate kinase: Cagg_2814.
(3) UTP => CTP. ATP + UTP + Ammonia <=> ADP + Orthophosphate + CTP (R00571, EC 6.3.4.2). Catalysed by CTP synthase: Cagg_1743. Alternatively: ATP + UTP + L-Glutamine + H2O <=> ADP + Orthophosphate + CTP + L-Glutamate (R00573, EC 6.3.4.2). Catalysed by CTP synthase: Cagg_1743.
(4) CTP <=> CDP. ATP + CDP <=> ADP + CTP (R00570, EC 2.7.4.6). Catalysed by nucleoside-diphosphate kinase: Cagg_2814.

[Reaction sequence 4 (genes listed for only part of it)]
(1) IMP => N6-(1,2-Dicarboxyethyl)-AMP. GTP + IMP + L-Aspartate <=> GDP + Orthophosphate + N6-(1,2-Dicarboxyethyl)-AMP (R01135, EC 6.3.4.4). Catalysed by adenylosuccinate synthase: Cagg_1841.
(2) N6-(1,2-Dicarboxyethyl)-AMP => AMP. N6-(1,2-Dicarboxyethyl)-AMP <=> Fumarate + AMP (R01083, EC 4.3.2.2). Catalysed by adenylosuccinate lyase: Cagg_1673.
(3) AMP <=> ADP. Reaction R00127 or R00333. No gene is listed for this step.
(4) ADP <=> ATP. ATP + NDP <=> ADP + Nucleoside triphosphate (R00331, EC 2.7.4.6). Catalysed by nucleoside-diphosphate kinase: Cagg_2814.

[Reaction sequence 5 (genes listed for only part of it)]
(1) UDP <=> dUDP. Reaction R02018 (Cagg_2767, Cagg_1023), as in step 7 of reaction sequence 1.
(2) dUDP <=> dUTP. Reaction R02331 (Cagg_2814), as in step 8 of reaction sequence 1.
(3) dUTP => dUMP. Reaction R02100. No gene is listed for this step.
(4) dUMP => dTMP. Reaction R02101 or R06613. No gene is listed for this step.
(5) dTMP => dTDP. ATP + dTMP <=> ADP + dTDP (R02094, EC 2.7.4.9). Catalysed by dTMP kinase: Cagg_2940.
(6) dTDP <=> dTTP. ATP + dTDP <=> ADP + dTTP (R02093, EC 2.7.4.6). Catalysed by nucleoside-diphosphate kinase: Cagg_2814.

[Reaction sequence 6 (genes listed for only part of it)]
(1) AMP => IMP. Reaction R00181. No gene is listed for this step.
(2) IMP => Inosine. IMP + H2O <=> Inosine + Orthophosphate (R01126, EC 3.1.3.5). Catalysed by 5'/3'-nucleotidase: Cagg_0852; 5'-nucleotidase / UDP-sugar diphosphatase: Cagg_0631.
(3) From the substrate of step 1: AMP => Adenosine. AMP + H2O <=> Adenosine + Orthophosphate (R00183, EC 3.1.3.5). Catalysed by 5'/3'-nucleotidase: Cagg_0852; 5'-nucleotidase / UDP-sugar diphosphatase: Cagg_0631.
(4) Adenosine => Inosine. Adenosine + H2O <=> Inosine + Ammonia (R01560, EC 3.5.4.4). Catalysed by adenosine deaminase: Cagg_3177.
(5) Inosine <=> Hypoxanthine. Inosine + Orthophosphate <=> Hypoxanthine + alpha-D-Ribose 1-phosphate (R01863, EC 2.4.2.1). Catalysed by purine-nucleoside phosphorylase: Cagg_0762.
(6) Hypoxanthine => Xanthine. Reaction R01768 or R01769. No gene is listed for this step.
(7) Xanthine => Urate. Reaction R02103 or R02107. No gene is listed for this step.

[Reaction sequence 7 (genes listed for only part of it)]
(1) GMP => Guanosine. GMP + H2O <=> Guanosine + Orthophosphate (R01227, EC 3.1.3.5). Catalysed by 5'/3'-nucleotidase: Cagg_0852; 5'-nucleotidase / UDP-sugar diphosphatase: Cagg_0631.
(2) Guanosine <=> Guanine. Guanosine + Orthophosphate <=> Guanine + alpha-D-Ribose 1-phosphate (R02147, EC 2.4.2.1). Catalysed by purine-nucleoside phosphorylase: Cagg_0762.
(3) Guanine => Xanthine. Reaction R01676. No gene is listed for this step.
(4) Xanthine => Urate. Reaction R02103 or R02107. No gene is listed for this step.

[Further reactions]
Adenine <=> AMP. AMP + Diphosphate <=> Adenine + 5-Phospho-alpha-D-ribose 1-diphosphate (R00190, EC 2.4.2.7). Catalysed by adenine phosphoribosyltransferase: Cagg_3628.
Hypoxanthine => IMP. IMP + Diphosphate <=> Hypoxanthine + 5-Phospho-alpha-D-ribose 1-diphosphate (R01132, EC 2.4.2.8). Catalysed by hypoxanthine phosphoribosyltransferase: Cagg_2663.
dGTP => Deoxyguanosine. dGTP + H2O <=> Deoxyguanosine + Triphosphate (R01856, EC 3.1.5.1). Catalysed by dGTPase: Cagg_0767.
dGMP => Deoxyguanosine. dGMP + H2O <=> Deoxyguanosine + Orthophosphate (R01968, EC 3.1.3.5). Catalysed by 5'/3'-nucleotidase: Cagg_0852; 5'-nucleotidase / UDP-sugar diphosphatase: Cagg_0631.
Deoxyguanosine <=> Guanine. Deoxyguanosine + Orthophosphate <=> Guanine + 2-Deoxy-D-ribose 1-phosphate (R01969, EC 2.4.2.1). Catalysed by purine-nucleoside phosphorylase: Cagg_0762.
Guanine => GMP. GMP + Diphosphate <=> Guanine + 5-Phospho-alpha-D-ribose 1-diphosphate (R01229, EC 2.4.2.22, 2.4.2.8). Catalysed by hypoxanthine phosphoribosyltransferase: Cagg_2663; xanthine phosphoribosyltransferase: Cagg_2135.
dGMP <=> dGDP. ATP + dGMP <=> ADP + dGDP (R02090, EC 2.7.4.8). Catalysed by guanylate kinase: Cagg_1870.
Uracil => UMP. UMP + Diphosphate <=> Uracil + 5-Phospho-alpha-D-ribose 1-diphosphate (R00966, EC 2.4.2.9). Catalysed by uracil phosphoribosyltransferase: Cagg_2169; pyrimidine operon attenuation protein / uracil phosphoribosyltransferase: Cagg_3362.
UMP => Uridine. UMP + H2O <=> Uridine + Orthophosphate (R00963, EC 3.1.3.5). Catalysed by 5'/3'-nucleotidase: Cagg_0852; 5'-nucleotidase / UDP-sugar diphosphatase: Cagg_0631.
Uridine => UMP. ATP + Uridine <=> ADP + UMP (R00964, EC 2.7.1.48). Catalysed by uridine kinase: Cagg_1385.
Uridine => UMP. GTP + Uridine <=> GDP + UMP (R00968, EC 2.7.1.48). Catalysed by uridine kinase: Cagg_1385.
Uridine <=> Uracil. Uridine + Orthophosphate <=> Uracil + alpha-D-Ribose 1-phosphate (R01876, EC 2.4.2.2). Catalysed by pyrimidine-nucleoside phosphorylase: Cagg_3238.
CMP => Cytidine. CMP + H2O <=> Cytidine + Orthophosphate (R00511, EC 3.1.3.5). Catalysed by 5'/3'-nucleotidase: Cagg_0852; 5'-nucleotidase / UDP-sugar diphosphatase: Cagg_0631.
Cytidine => CMP. ATP + Cytidine <=> ADP + CMP (R00513, EC 2.7.1.48). Catalysed by uridine kinase: Cagg_1385.
CMP <=> CDP. ATP + CMP <=> ADP + CDP (R00512, EC 2.7.4.25). Catalysed by CMP/dCMP kinase: Cagg_1668.
Cytidine => CMP. GTP + Cytidine <=> GDP + CMP (R00517, EC 2.7.1.48). Catalysed by uridine kinase: Cagg_1385.
Cytidine => Uridine. Cytidine + H2O <=> Uridine + Ammonia (R01878, EC 3.5.4.5). Catalysed by cytidine deaminase: Cagg_1469.
Cytidine <=> Cytosine. Cytidine + Orthophosphate <=> Cytosine + alpha-D-Ribose 1-phosphate (R02296, EC 2.4.2.2). Catalysed by pyrimidine-nucleoside phosphorylase: Cagg_3238.
dUMP => dUDP. ATP + dUMP <=> ADP + dUDP (R02098, EC 2.7.4.9). Catalysed by dTMP kinase: Cagg_2940.
dUMP => Deoxyuridine. dUMP + H2O <=> Deoxyuridine + Orthophosphate (R02102, EC 3.1.3.5). Catalysed by 5'/3'-nucleotidase: Cagg_0852; 5'-nucleotidase / UDP-sugar diphosphatase: Cagg_0631.
Deoxyuridine => dUMP. ATP + Deoxyuridine <=> ADP + dUMP (R02099, EC 2.7.1.21). Catalysed by thymidine kinase: Cagg_3082.
dCMP => Deoxycytidine. dCMP + H2O <=> Deoxycytidine + Orthophosphate (R01664, EC 3.1.3.5). Catalysed by 5'/3'-nucleotidase: Cagg_0852; 5'-nucleotidase / UDP-sugar diphosphatase: Cagg_0631.
dCMP <=> dCDP. ATP + dCMP <=> ADP + dCDP (R01665, EC 2.7.4.25). Catalysed by CMP/dCMP kinase: Cagg_1668.
Deoxycytidine => Deoxyuridine. Deoxycytidine + H2O <=> Deoxyuridine + Ammonia (R02485, EC 3.5.4.5). Catalysed by cytidine deaminase: Cagg_1469.
dCTP => dUTP. dCTP + H2O <=> dUTP + Ammonia (R02325, EC 3.5.4.13). Catalysed by dCTP deaminase: Cagg_2446.
dTMP => Thymidine. dTMP + H2O <=> Thymidine + Orthophosphate (R01569, EC 3.1.3.5). Catalysed by 5'/3'-nucleotidase: Cagg_0852; 5'-nucleotidase / UDP-sugar diphosphatase: Cagg_0631.
Thymidine => dTMP. ATP + Thymidine <=> ADP + dTMP (R01567, EC 2.7.1.21). Catalysed by thymidine kinase: Cagg_3082.
Thymidine <=> Thymine. Thymidine + Orthophosphate <=> Thymine + 2-Deoxy-D-ribose 1-phosphate (R01570, EC 2.4.2.2). Catalysed by pyrimidine-nucleoside phosphorylase: Cagg_3238.
dTTP => dTMP. dTTP + H2O <=> dTMP + Diphosphate (R11323, EC 3.6.1.-). Catalysed by nucleoside triphosphate pyrophosphatase: Cagg_2360.
Adenosine <=> AMP. ATP + Adenosine <=> ADP + AMP (R00185, EC 2.7.1.20). Catalysed by adenosine kinase: Cagg_3562.
Adenosine <=> Adenine. Adenosine + Orthophosphate <=> Adenine + alpha-D-Ribose 1-phosphate (R01561, EC 2.4.2.1). Catalysed by purine-nucleoside phosphorylase: Cagg_0762.
Xanthine => Xanthosine 5'-phosphate. Xanthosine 5'-phosphate + Diphosphate <=> Xanthine + 5-Phospho-alpha-D-ribose 1-diphosphate (R02142, EC 2.4.2.22, 2.4.2.8). Catalysed by hypoxanthine phosphoribosyltransferase: Cagg_2663; xanthine phosphoribosyltransferase: Cagg_2135.
Xanthosine 5'-phosphate => Xanthosine. Xanthosine 5'-phosphate + H2O <=> Xanthosine + Orthophosphate (R02719, EC 3.1.3.5). Catalysed by 5'/3'-nucleotidase: Cagg_0852; 5'-nucleotidase / UDP-sugar diphosphatase: Cagg_0631.
Xanthosine <=> Xanthine. Xanthosine + Orthophosphate <=> Xanthine + alpha-D-Ribose 1-phosphate (R02297, EC 2.4.2.1). Catalysed by purine-nucleoside phosphorylase: Cagg_0762.
UTP => UMP. UTP + H2O <=> UMP + Diphosphate (R00662, EC 3.6.1.-). Catalysed by nucleoside triphosphate pyrophosphatase: Cagg_2360.
CTP => CMP. CTP + H2O <=> CMP + Diphosphate (R00515, EC 3.6.1.-). Catalysed by nucleoside triphosphate pyrophosphatase: Cagg_2360.
XTP => Xanthosine 5'-phosphate. XTP + H2O <=> Xanthosine 5'-phosphate + Diphosphate (R02720, EC 3.6.1.66). Catalysed by XTP/dITP diphosphohydrolase: Cagg_3218.
dIDP <=> dITP. ATP + dIDP <=> ADP + dITP (R03530, EC 2.7.4.6). Catalysed by nucleoside-diphosphate kinase: Cagg_2814.
dITP => 2'-Deoxyinosine 5'-phosphate. dITP + H2O <=> 2'-Deoxyinosine 5'-phosphate + Diphosphate (R03531, EC 3.6.1.66). Catalysed by XTP/dITP diphosphohydrolase: Cagg_3218.
2'-Deoxyinosine 5'-phosphate => Deoxyinosine. 2'-Deoxyinosine 5'-phosphate + H2O <=> Deoxyinosine + Orthophosphate (R12958, EC 3.1.3.5). Catalysed by 5'/3'-nucleotidase: Cagg_0852; 5'-nucleotidase / UDP-sugar diphosphatase: Cagg_0631.
Deoxyinosine <=> Hypoxanthine. Deoxyinosine + Orthophosphate <=> Hypoxanthine + 2-Deoxy-D-ribose 1-phosphate (R02748, EC 2.4.2.1). Catalysed by purine-nucleoside phosphorylase: Cagg_0762.
IDP <=> ITP. ATP + IDP <=> ADP + ITP (R00722, EC 2.7.4.6). Catalysed by nucleoside-diphosphate kinase: Cagg_2814.
dAMP => Deoxyadenosine. dAMP + H2O <=> Deoxyadenosine + Orthophosphate (R02088, EC 3.1.3.5). Catalysed by 5'/3'-nucleotidase: Cagg_0852; 5'-nucleotidase / UDP-sugar diphosphatase: Cagg_0631.
Deoxyadenosine => Deoxyinosine. Deoxyadenosine + H2O <=> Deoxyinosine + Ammonia (R02556, EC 3.5.4.4). Catalysed by adenosine deaminase: Cagg_3177.
Deoxyadenosine <=> Adenine. Deoxyadenosine + Orthophosphate <=> Adenine + 2-Deoxy-D-ribose 1-phosphate (R02557, EC 2.4.2.1). Catalysed by purine-nucleoside phosphorylase: Cagg_0762.

This pathway is Nucleotide metabolism - Chloroflexus aggregans.
KEGG pathway cag01232
Class: Pathway map

[Modules complete in this genome]
Adenine ribonucleotide biosynthesis, IMP => ADP,ATP (M00049)
Guanine ribonucleotide biosynthesis, IMP => GDP,GTP (M00050)
Pyrimidine ribonucleotide biosynthesis, UMP => UDP/UTP,CDP/CTP (M00052)
Deoxyribonucleotide biosynthesis, ADP/GDP/CDP/UDP => dATP/dGTP/dCTP/dUTP (M00053)
